filtered-Reactions.tbl (DriesClose/Validation-PaRMMoSaHN): L-homoserine biosynthesis
Organism: an organism or community that the file does not name
4 reactions and 3 genes.

1. ATP:L-aspartate 4-phosphotransferase (rxn00337_c0), EC 2.7.2.4
   ATP + L-Aspartate <=> ADP + 4-Phospho-L-aspartate  (cytosol)
   Genes: NOEMGP_10365
   KEGG R00480; MetaNetX MNXR96085

2. L-Aspartate-4-semialdehyde:NADP+ oxidoreductase (phosphorylating) (rxn01643_c0), EC 1.2.1.11
   Phosphate + NADP + L-Aspartate4-semialdehyde <=> H+ + NADPH + 4-Phospho-L-aspartate  (cytosol)
   Genes: NOEMGP_01445
   KEGG R02291; MetaNetX MNXR96039

3. L-Homoserine:NAD+ oxidoreductase (rxn01301_c0), EC 1.1.1.3
   H+ + NADH + L-Aspartate4-semialdehyde => NAD + L-Homoserine  (cytosol)
   Genes: NOEMGP_10370
   KEGG R01773; MetaNetX MNXR100735

4. L-Homoserine:NADP+ oxidoreductase (rxn01302_c0), EC 1.1.1.3
   H+ + NADPH + L-Aspartate4-semialdehyde => NADP + L-Homoserine  (cytosol)
   Genes: NOEMGP_10370
   KEGG R01775; MetaNetX MNXR100734

Genes: NOEMGP_10365, NOEMGP_10370, NOEMGP_01445